Folate metabolism in Streptococcus agalactiae GB00904
Subsystem of AGORA2 Streptococcus agalactiae GB00904, a genome-scale metabolic model of Streptococcus agalactiae GB00904, version 2.01. It holds 28 reactions and 27 genes.

1. 4-amino-4-deoxychorismate synthase, EC 2.6.1.85
   chorismate + L-glutamine -> 4-amino-4-deoxychorismate + L-glutamate  (cytosol)
   Genes: 1154945.3.1139_22.peg or 1154945.3.519_21.peg
   MetaNetX MNXR30623

2. 4-aminobenzoate synthase, EC 4.1.3.38
   4-amino-4-deoxychorismate -> 4-Aminobenzoate + H+ + Pyruvate  (cytosol)
   Genes: 1154945.3.1139_22.peg
   MetaNetX MNXR467

3. dihydropteroate synthase, EC 2.5.1.15
   2-Amino-4-hydroxy-6-hydroxymethyl-7,8-dihydropteridine + 4-Aminobenzoate -> Dihydropteroate + H2O  (cytosol)
   Genes: (SAG0354_RS116870 or WP_000690162.1) or aroA [WP_000772014.1]
   MetaNetX MNXR1587

4. dihydrofolate synthase, EC 6.3.2.12
   ATP + Dihydropteroate + L-glutamate -> ADP + 7,8-Dihydrofolate + H+ + phosphate  (cytosol)
   Genes: 1154945.3.1059_11_19.peg
   MetaNetX MNXR32670

5. dihydrofolate reductase, EC 1.5.1.3
   7,8-Dihydrofolate + NADP+ <-> Folate + NADPH  (cytosol)
   Genes: WP_000358398.1 or SAG0354_RS113000 or QOR44_RS06445 [WP_000166043.1]
   MetaNetX MNXR2269

6. Dihydrofolate Reductase, EC 1.5.1.3
   7,8-Dihydrofolate + H+ + NADPH <-> NADP+ + 5,6,7,8-Tetrahydrofolate  (cytosol)
   Genes: 1154945.3.1834_12.peg
   Rhea 15012; KEGG R00939; MetaNetX MNXR97401

7. 5-Formyltetrahydrofolate:L-glutamate N-formiminotransferase
   5-formyltetrahydrofolate(2-) + L-glutamate <-> H+ + N-Formyl-L-glutamate + 5,6,7,8-Tetrahydrofolate  (cytosol)
   Genes: fmt [WP_000163893.1] or SAG0354_RS120730

8. TetrahydrofolateL-glutamate gamma-ligase (ADP-forming), EC 6.3.2.17
   ATP + L-glutamate + 5,6,7,8-Tetrahydrofolate -> ADP + H+ + phosphate + Tetrahydrofolyl-[Glu](2)  (cytosol)
   Genes: 1154945.3.1059_11_19.peg
   MetaNetX MNXR82872

9. Formate-Tetrahydrofolate Ligase, EC 6.3.2.17
   ATP + Formate + 5,6,7,8-Tetrahydrofolate -> 10-Formyltetrahydrofolate + ADP + phosphate  (cytosol)
   Genes: SAG0354_RS121990 or WP_000845308.1
   MetaNetX MNXR2319

10. Folylpolyglutamate Synthetase (10Fthf), EC 6.3.2.17
   10-Formyltetrahydrofolate + ATP + 4 L-glutamate -> 10-formyltetrahydrofolate-[Glu](5) + ADP + 3 H2O + H+ + phosphate  (cytosol)
   Genes: SAG0354_RS116860 and (WP_000222112.1 or SAG0354_RS116860)
   MetaNetX MNXR81305

11. Methenyltetrahydrofolate Cyclohydrolase, EC 3.5.4.9
   H2O + 5,10-Methenyltetrahydrofolate <-> 10-Formyltetrahydrofolate + H+  (cytosol)
   Genes: (WP_000845308.1 or SAG0354_RS121990) or (SAG0354_RS119370 and SAG0354_RS119370)
   Rhea 23703; KEGG R01655; MetaNetX MNXR101748

12. Glutamate formiminotransferase (EC 2.1.2.5) @ Glutamate formyltransferase
   5-Formiminotetrahydrofolate + L-glutamate <-> N-Formimidoyl-L-glutamate + H+ + 5,6,7,8-Tetrahydrofolate  (cytosol)
   Genes: fmt [WP_000163893.1] or SAG0354_RS120730
   MetaNetX MNXR32839

13. Glycine Cleavage System, EC 2.1.2.10
   Glycine + NAD+ + 5,6,7,8-Tetrahydrofolate -> CO2 + 5,10-Methylenetetrahydrofolate + NADH + Ammonium  (cytosol)
   Genes: WP_000686114.1 or SAG0354_RS115455
   MetaNetX MNXR83036

14. methylenetetrahydrofolate reductase NADPH2, EC 1.5.1.20
   5-Methyltetrahydrofolate + NADP+ <-> 2 H+ + 5,10-Methylenetetrahydrofolate + NADPH  (cytosol)
   Genes: SAG0354_RS121435
   MetaNetX MNXR3645

15. Methylenetetrahydrofolate Dehydrogenase (NADP), EC 1.5.1.5
   5,10-Methylenetetrahydrofolate + NADP+ <-> 5,10-Methenyltetrahydrofolate + NADPH  (cytosol)
   Genes: SAG0354_RS119370 and SAG0354_RS119370
   Rhea 22815; KEGG R01220; MetaNetX MNXR101749

16. aminomethyltransferase
   5-formyltetrahydrofolate(2-) + H+ <-> H2O + 5,10-Methenyltetrahydrofolate  (cytosol)
   Genes: WP_000686114.1 or SAG0354_RS115455
   MetaNetX MNXR2272

17. rxn03005
   N2-Formyl-N1-(5-phospho-D-ribosyl)glycinamide + 2 H+ + 5,6,7,8-Tetrahydrofolate <-> N1-(5-Phospho-D-ribosyl)glycinamide + H2O + 5,10-Methenyltetrahydrofolate  (cytosol)
   Genes: WP_000686114.1 or SAG0354_RS115455

18. dihydropteroate synthase, EC 2.5.1.15
   2-Amino-4-hydroxy-6-hydroxymethyl-7,8-dihydropteridine diphosphate + 4-Aminobenzoate -> Dihydropteroate + Diphosphate  (cytosol)
   Genes: 1154945.3.1057.peg
   MetaNetX MNXR69004

19. Meso-diaminopimelate D-dehydrogenase, EC 1.4.1.16
   meso-2,6-Diaminoheptanedioate + H2O + NADP+ <-> H+ + L-2-Amino-6-oxopimelate + NADPH + Ammonium  (cytosol)
   Genes: WP_000200435.1
   MetaNetX MNXR93769

20. Dihydroneopterin triphosphate pyrophosphatase, EC 3.6.1.-
   7,8-dihydroneopterin 3-triphosphate(4-) + H2O -> Dihydroneopterin monophosphate + H+ + Diphosphate  (cytosol)
   MetaNetX MNXR1717

21. Dihydroneopterin monophosphate dephosphorylase, EC 3.6.1.-
   Dihydroneopterin monophosphate + H2O -> Dihydroneopterin + phosphate  (cytosol)
   MetaNetX MNXR1716

22. dihydroneopterin aldolase, EC 4.1.2.25
   Dihydroneopterin -> 2-Amino-4-hydroxy-6-hydroxymethyl-7,8-dihydropteridine + glycolaldehyde  (cytosol)
   Genes: 1154945.3.1056_7.peg
   MetaNetX MNXR1567

23. 2-amino-4-hydroxy-6-hydroxymethyldihydropteridine diphosphokinase, EC 2.7.6.3
   2-Amino-4-hydroxy-6-hydroxymethyl-7,8-dihydropteridine + ATP -> 2-Amino-4-hydroxy-6-hydroxymethyl-7,8-dihydropteridine diphosphate + AMP + H+  (cytosol)
   Genes: 1154945.3.1055.peg
   MetaNetX MNXR55638

24. 5-Formethyltetrahydrofolate Cyclo-Ligase, EC 6.3.3.2
   5-formyltetrahydrofolate(2-) + ATP -> ADP + 5,10-Methenyltetrahydrofolate + phosphate  (cytosol)
   Genes: QOR44_RS02240 [WP_000412414.1] or SAG0354_RS114980
   Rhea 10491; KEGG R02301; MetaNetX MNXR99668

25. GTP 7, 8-8, 9-Dihydrolase, EC 3.5.4.16
   GTP + H2O -> Formamidopyrimidine nucleoside triphosphate  (cytosol)
   Genes: SAG0354_RS116865
   MetaNetX MNXR2834

26. Formamidopyrimidine Nucleoside Triphosphate 7, 8-8, 9-Dihydrolase, EC 3.5.4.16
   Formamidopyrimidine nucleoside triphosphate + H2O -> 2,5-Diaminopyrimidine nucleoside triphosphate + Formate + H+  (cytosol)
   Genes: SAG0354_RS116865
   MetaNetX MNXR85297

27. GTP 7, 8-8, 9-Dihydrolase, EC 3.5.4.16
   2,5-Diaminopyrimidine nucleoside triphosphate -> 2,5-Diamino-6-(5-triphosphoryl-3,4-trihydroxy-2-oxopentyl)- amino-4-oxopyrimidine  (cytosol)
   Genes: SAG0354_RS116865
   MetaNetX MNXR74388

28. 2-Amino-4-Hydroxy-6- (Erythro-1, 2, 3-Trihydroxypropyl) Dihydropteridine Triphosphate 7, 8-8, 9-Dihydrolase, EC 3.5.4.16
   7,8-dihydroneopterin 3-triphosphate(4-) + H2O -> 2,5-Diamino-6-(5-triphosphoryl-3,4-trihydroxy-2-oxopentyl)- amino-4-oxopyrimidine  (cytosol)
   Genes: SAG0354_RS116865
   MetaNetX MNXR74304

Genes: fmt, SAG0354_RS120730, 1154945.3.1139_22.peg, 1154945.3.519_21.peg, WP_000200435.1, WP_000358398.1, SAG0354_RS113000, QOR44_RS06445, 1154945.3.1834_12.peg, 1154945.3.1059_11_19.peg, 1154945.3.1056_7.peg, SAG0354_RS116870, WP_000690162.1, aroA, 1154945.3.1057.peg, WP_000686114.1, SAG0354_RS115455, SAG0354_RS116860, WP_000222112.1, QOR44_RS02240, SAG0354_RS114980, SAG0354_RS121990, WP_000845308.1, 1154945.3.1055.peg, SAG0354_RS121435, SAG0354_RS119370, SAG0354_RS116865